Pathway: C5-Branched dibasic acid metabolism - Staphylococcus aureus subsp. aureus NCTC8325
KEGG pathway sao00660
Organism: Staphylococcus aureus subsp. aureus NCTC8325 (Prokaryotes > Bacteria > Bacilli > Staphylococcus)
The steps and any description are KEGG's general ones. This genome's genes are matched to them by orthology.
Class: Metabolism > Carbohydrate metabolism

Isoleucine biosynthesis, pyruvate => 2-oxobutanoate (module M00535, partly present):
1. Pyruvate => (R)-2-Methylmalate. Reaction R07399. No gene is listed for this step.
2. (R)-2-Methylmalate <=> 2-Methylmaleate. (R)-2-Methylmalate <=> 2-Methylmaleate + H2O (R03896, EC 4.2.1.35). Catalysed by 3-isopropylmalate/(R)-2-methylmalate dehydratase large subunit: SAOUHSC_02287; 3-isopropylmalate/(R)-2-methylmalate dehydratase small subunit: leuD (SAOUHSC_02288).
3. 2-Methylmaleate <=> D-erythro-3-Methylmalate. 2-Methylmaleate + H2O <=> D-erythro-3-Methylmalate (R03898, EC 4.2.1.35). Catalysed by 3-isopropylmalate/(R)-2-methylmalate dehydratase large subunit: SAOUHSC_02287; 3-isopropylmalate/(R)-2-methylmalate dehydratase small subunit: leuD.
4. D-erythro-3-Methylmalate <=> 2-Oxobutanoate. 2-Oxobutanoate + CO2 + NADH + H+ <=> D-erythro-3-Methylmalate + NAD+ (R00994, EC 1.1.1.85). Catalysed by 3-isopropylmalate dehydrogenase: SAOUHSC_02286.

Further reactions:
* Pyruvate => (S)-2-Acetolactate. (S)-2-Acetolactate + CO2 <=> 2 Pyruvate (R00226, EC 2.2.1.6). Catalysed by acetolactate synthase I/II/III large subunit: SAOUHSC_02282, SAOUHSC_02468; acetolactate synthase I/III small subunit: SAOUHSC_02283.
* (S)-2-Acetolactate => (R)-Acetoin. (S)-2-Acetolactate <=> (R)-Acetoin + CO2 (R02948, EC 4.1.1.5). Catalysed by acetolactate decarboxylase: SAOUHSC_02467, SAOUHSC_02921.
* Itaconate <=> Itaconyl-CoA. ATP + Itaconate + CoA <=> ADP + Orthophosphate + Itaconyl-CoA (R02404, EC 6.2.1.5). Catalysed by succinyl-CoA synthetase alpha subunit: SAOUHSC_01218; succinyl-CoA synthetase beta subunit: sucC (SAOUHSC_01216).

Compounds on the reference map, across all species:
Pyruvate; Acetyl-CoA; L-Glutamate; 2-Oxoglutarate; Acetate; Glyoxylate; Propanoyl-CoA; 2-Oxobutanoate; cis-Aconitate; Itaconate; Itaconyl-CoA; 4-Methylene-L-glutamate; (R)-Acetoin; (3S)-Citramalyl-CoA; 4-Methylene-L-glutamine; Mesaconate; 2-Methylmaleate; trans-Aconitate; (R)-2-Methylmalate; (S)-2-Methylmalate; 2-Hydroxyglutarate; Propanoyl phosphate; L-threo-3-Methylaspartate; (S)-2-Acetolactate; L-erythro-3-Methylmalyl-CoA; 2-Methylfumaryl-CoA; L-threo-3-Methylmalate; Methyloxaloacetate; D-threo-3-Methylmalate; D-erythro-3-Methylmalate; Parapyruvate; 4-Hydroxy-4-methylglutamate; 4-Methylene-2-oxoglutarate; 4-Methyl-L-glutamate; 2-Hydroxyparaconate

Related pathways:
* Glycolysis / Gluconeogenesis; Citrate cycle (TCA cycle); Alanine, aspartate and glutamate metabolism; Valine, leucine and isoleucine biosynthesis; Pyruvate metabolism; Propanoate metabolism; Nicotinate and nicotinamide metabolism
